Drug metabolism in Enterococcus faecalis TX4000
Subsystem of AGORA2 Enterococcus faecalis TX4000, a genome-scale metabolic model of Enterococcus faecalis TX4000, version 2.01. It holds 6 reactions and 7 genes.

1. Alkaline Phosphatase (Fostamatinib) (ALKP_R788)
   O2 + R788 (Fostamatinib) -> CO2 + H+ + phosphate + R406  (cytosol)
   Genes: 749493.3.1952.peg

2. Chloramphenicol Microbiota nitroreduction (CAP_NR)
   Chloramphenicol + H+ + NADPH <-> H2O + NADP+ + Nitrosochloramphenicol  (cytosol)
   Genes: 749493.3.2488.peg

3. Clonazepam Microbiota nitroreduction (CZP_NR)
   Clonazepam + 3 H+ + 3 NADPH <-> 7-Aminoclonazepam + 2 H2O + 3 NADP+  (cytosol)
   Genes: 749493.3.2488.peg

4. Cytidine Deaminase (Gemcitabine) (DFDCYTDD)
   Gemcitabine + H2O + H+ -> 2,2-Difluorodeoxyuridine + Ammonium  (cytosol)
   Genes: 749493.3.2152.peg

5. Cytosine Deaminase (5-Fluorocytosine) (FCSND)
   5-Fluorocytosine + H2O + H+ -> 5-Fluorouracil + Ammonium  (cytosol)
   Genes: 749493.3.2500.peg or 749493.3.2510.peg or 749493.3.920.peg or 749493.3.921.peg

6. Nitrazepam Microbiota nitroreduction (NZP_NR)
   3 H+ + 3 NADPH + Nitrazepam, Benzalin, Neozepam <-> 7-Amino Nitrozepam + 2 H2O + 3 NADP+  (cytosol)
   Genes: 749493.3.2488.peg